Reactions with no subsystem in an organism or community that the file does not name (part 2 of 3)
Subsystem of Oleispira_sp_MAG_04_testmultiplegenomes (TheMEMOLab/SalmonMicrobialGenomeAtlas_SMGA), a genome-scale metabolic model of an organism or community that the file does not name. It holds 308 reactions and 231 genes.

118. RXN 5741c, EC 6.2.1.20, 6.2.1.47
   ATP + ACP + Octanoate (n-C8:0) => H+ + Diphosphate + AMP + Octanoyl-ACP (n-C8:0ACP)  (cytosol)
   Genes: Oleispira_sp._MAG_04__testmultiplegenomes.RAST.CDS.576

119. CDP diacylglycerol synthetase n C12 0, EC 2.7.7.41
   CTP + 1,2-didodecanoyl-sn-glycerol 3-phosphate => H+ + Diphosphate + CDP-1,2-didodecanoylglycerol  (cytosol)
   Genes: Oleispira_sp._MAG_04__testmultiplegenomes.RAST.CDS.1903 or Oleispira_sp._MAG_04__testmultiplegenomes.RAST.CDS.2258

120. Phosphatidylglycerol synthase n C12 0, EC 2.7.8.5
   Glycerol 3-phosphate + CDP-1,2-didodecanoylglycerol <=> CMP + Phosphatidylglycerophosphate (didodecanoyl, n-C12:0)  (cytosol)
   Genes: Oleispira_sp._MAG_04__testmultiplegenomes.RAST.CDS.1520

121. phosphatidylglycerol phosphate phosphatase periplasm n C14 0, EC 3.1.3.27
   H2O + Phosphatidylglycerophosphate (didodecanoyl, n-C12:0) => H+ + Phosphate + Phosphatidylglycerol (didodecanoyl, n-C12:0)  (cytosol)
   Genes: Oleispira_sp._MAG_04__testmultiplegenomes.RAST.CDS.2019

122. Phosphatidylserine syntase n C12 0, EC 2.7.8.8
   L-Serine + CDP-1,2-didodecanoylglycerol => 2 H+ + CMP + Phosphatidylserine (didodecanoyl, n-C12:0)  (cytosol)
   Genes: Oleispira_sp._MAG_04__testmultiplegenomes.RAST.CDS.225 or Oleispira_sp._MAG_04__testmultiplegenomes.RAST.CDS.2189

123. Phosphatidylserine decarboxylase n C12 0, EC 4.1.1.65
   2 H+ + Phosphatidylserine (didodecanoyl, n-C12:0) => CO2 + Phosphatidylethanolamine (didodecanoyl, n-C12:0)  (cytosol)
   Genes: Oleispira_sp._MAG_04__testmultiplegenomes.RAST.CDS.2108

124. glycerol 3 phosphate acyltransferase C12 0, EC 2.3.1.15
   Glycerol 3-phosphate + Dodecanoyl-ACP (n-C12:0ACP) => ACP + 1-dodecanoyl-sn-glycerol 3-phosphate  (cytosol)
   Genes: Oleispira_sp._MAG_04__testmultiplegenomes.RAST.CDS.3343 or Oleispira_sp._MAG_04__testmultiplegenomes.RAST.CDS.2630

125. Lysophospholipase L1 2 acylglycerophosphotidate n C12 0 periplasm, EC 3.1.1.5
   H2O + 1-dodecanoyl-sn-glycerol 3-phosphate <=> H+ + Glycerol 3-phosphate + Dodecanoate (n-C12:0)  (cytosol)
   Genes: Oleispira_sp._MAG_04__testmultiplegenomes.RAST.CDS.3847 or Oleispira_sp._MAG_04__testmultiplegenomes.RAST.CDS.3111

126. Lysophospholipase L1 2 acylglycerophosphoethanolamine n C12 0 periplasm, EC 3.1.1.5
   H2O + 1-Acyl-sn-glycero-3-phosphoethanolamine (n-C12:0) <=> H+ + Sn-Glycero-3-phosphoethanolamine + Dodecanoate (n-C12:0)  (cytosol)
   Genes: Oleispira_sp._MAG_04__testmultiplegenomes.RAST.CDS.3111 or Oleispira_sp._MAG_04__testmultiplegenomes.RAST.CDS.3847

127. Lysophospholipase L1 2 acylglycerophosphoglycerol n C12 0 periplasm, EC 3.1.1.5
   H2O + 1-Acyl-sn-glycero-3-phosphoglycerol (n-C12:0) <=> H+ + Dodecanoate (n-C12:0) + Glycerophosphoglycerol  (cytosol)
   Genes: Oleispira_sp._MAG_04__testmultiplegenomes.RAST.CDS.3111 or Oleispira_sp._MAG_04__testmultiplegenomes.RAST.CDS.3847

128. Lysophospholipase L2 2 acylglycerophosphotidate n C12 0, EC 3.1.1.5
   H2O + 2-dodecanoyl-sn-glycerol 3-phosphate <=> 2 H+ + Glycerol 3-phosphate + Dodecanoate (n-C12:0)  (cytosol)
   Genes: Oleispira_sp._MAG_04__testmultiplegenomes.RAST.CDS.3847 or Oleispira_sp._MAG_04__testmultiplegenomes.RAST.CDS.3111

129. Lysophospholipase L2 2 acylglycerophosphoethanolamine n C12 0, EC 3.1.1.5
   H2O + 2-Acyl-sn-glycero-3-phosphoethanolamine (n-C12:0) <=> H+ + Sn-Glycero-3-phosphoethanolamine + Dodecanoate (n-C12:0)  (cytosol)
   Genes: Oleispira_sp._MAG_04__testmultiplegenomes.RAST.CDS.3847 or Oleispira_sp._MAG_04__testmultiplegenomes.RAST.CDS.3111

130. Lysophospholipase L2 2 acylglycerophosphoglycerol n C12 0, EC 3.1.1.5
   H2O + 2-Acyl-sn-glycero-3-phosphoglycerol (n-C12:0) <=> H+ + Dodecanoate (n-C12:0) + Glycerophosphoglycerol  (cytosol)
   Genes: Oleispira_sp._MAG_04__testmultiplegenomes.RAST.CDS.3111 or Oleispira_sp._MAG_04__testmultiplegenomes.RAST.CDS.3847

131. Glycerophosphodiester phosphodiesterase, EC 3.1.4.46
   H2O + Glycerophosphoglycerol => H+ + Glycerol 3-phosphate + Glycerol  (cytosol)
   Genes: Oleispira_sp._MAG_04__testmultiplegenomes.RAST.CDS.574 or Oleispira_sp._MAG_04__testmultiplegenomes.RAST.CDS.3811

132. glycerol 3 phosphate acyltransferase C14 0, EC 2.3.1.15
   Glycerol 3-phosphate + Myristoyl-ACP (n-C14:0ACP) => ACP + 1-tetradecanoyl-sn-glycerol 3-phosphate  (cytosol)
   Genes: Oleispira_sp._MAG_04__testmultiplegenomes.RAST.CDS.3343

133. 1 tetradecanoyl sn glycerol 3 phosphate O acyltransferase n C14 0, EC 2.3.1.51
   H+ + Myristoyl-ACP (n-C14:0ACP) + 1-tetradecanoyl-sn-glycerol 3-phosphate => ACP + 1,2-ditetradecanoyl-sn-glycerol 3-phosphate  (cytosol)
   Genes: Oleispira_sp._MAG_04__testmultiplegenomes.RAST.CDS.2726 or (Oleispira_sp._MAG_04__testmultiplegenomes.RAST.CDS.3086 or Oleispira_sp._MAG_04__testmultiplegenomes.RAST.CDS.886)

134. CDP diacylglycerol synthetase n C14 0, EC 2.7.7.41
   CTP + 1,2-ditetradecanoyl-sn-glycerol 3-phosphate => H+ + Diphosphate + CDP-1,2-ditetradecanoylglycerol  (cytosol)
   Genes: Oleispira_sp._MAG_04__testmultiplegenomes.RAST.CDS.1903 or Oleispira_sp._MAG_04__testmultiplegenomes.RAST.CDS.2258

135. Phosphatidylglycerol synthase n C14 0, EC 2.7.8.5
   Glycerol 3-phosphate + CDP-1,2-ditetradecanoylglycerol <=> CMP + Phosphatidylglycerophosphate (ditetradecanoyl, n-C14:0)  (cytosol)
   Genes: Oleispira_sp._MAG_04__testmultiplegenomes.RAST.CDS.1520

136. phosphatidylglycerol phosphate phosphatase periplasm n C14 0, EC 3.1.3.27
   H2O + Phosphatidylglycerophosphate (ditetradecanoyl, n-C14:0) => H+ + Phosphate + Phosphatidylglycerol (ditetradecanoyl, n-C14:0)  (cytosol)
   Genes: Oleispira_sp._MAG_04__testmultiplegenomes.RAST.CDS.2019

137. Phosphatidylserine syntase n C14 0, EC 2.7.8.8
   L-Serine + CDP-1,2-ditetradecanoylglycerol => 2 H+ + CMP + Phosphatidylserine (ditetradecanoyl, n-C14:0)  (cytosol)
   Genes: Oleispira_sp._MAG_04__testmultiplegenomes.RAST.CDS.2189 or Oleispira_sp._MAG_04__testmultiplegenomes.RAST.CDS.225

138. Phosphatidylserine decarboxylase n C14 0, EC 4.1.1.65
   2 H+ + Phosphatidylserine (ditetradecanoyl, n-C14:0) => CO2 + Phosphatidylethanolamine (ditetradecanoyl, n-C14:0)  (cytosol)
   Genes: Oleispira_sp._MAG_04__testmultiplegenomes.RAST.CDS.2108

139. Lysophospholipase L1 2 acylglycerophosphotidate n C14 0 periplasm, EC 3.1.1.5
   H2O + 1-tetradecanoyl-sn-glycerol 3-phosphate <=> H+ + Glycerol 3-phosphate + Tetradecanoate (n-C14:0)  (cytosol)
   Genes: Oleispira_sp._MAG_04__testmultiplegenomes.RAST.CDS.3111 or Oleispira_sp._MAG_04__testmultiplegenomes.RAST.CDS.3847

140. glycerol 3 phosphate acyltransferase C14 1, EC 2.3.1.15
   2 H+ + Glycerol 3-phosphate + Cis-tetradec-7-enoyl-[acyl-carrier protein] (n-C14:1) => ACP + 1-tetradec-7-enoyl-sn-glycerol 3-phosphate  (cytosol)
   Genes: Oleispira_sp._MAG_04__testmultiplegenomes.RAST.CDS.3343 or Oleispira_sp._MAG_04__testmultiplegenomes.RAST.CDS.2630

141. Lysophospholipase L1 2 acylglycerophosphotidate n C14 1 periplasm, EC 3.1.1.5
   H2O + 1-tetradec-7-enoyl-sn-glycerol 3-phosphate => 2 H+ + Glycerol 3-phosphate + Tetradecenoate (n-C14:1)  (cytosol)
   Genes: Oleispira_sp._MAG_04__testmultiplegenomes.RAST.CDS.3111 or Oleispira_sp._MAG_04__testmultiplegenomes.RAST.CDS.3847

142. glycerol 3 phosphate acyltransferase C16 0, EC 2.3.1.15
   2 H+ + Glycerol 3-phosphate + Palmitoyl-ACP (n-C16:0ACP) => ACP + 1-hexadecanoyl-sn-glycerol 3-phosphate  (cytosol)
   Genes: Oleispira_sp._MAG_04__testmultiplegenomes.RAST.CDS.3343 or Oleispira_sp._MAG_04__testmultiplegenomes.RAST.CDS.2630

143. 1 hexadecanoyl sn glycerol 3 phosphate O acyltransferase n C16 0, EC 2.3.1.51
   H+ + Palmitoyl-ACP (n-C16:0ACP) + 1-hexadecanoyl-sn-glycerol 3-phosphate => ACP + 1,2-dihexadecanoyl-sn-glycerol 3-phosphate  (cytosol)
   Genes: Oleispira_sp._MAG_04__testmultiplegenomes.RAST.CDS.3086 or Oleispira_sp._MAG_04__testmultiplegenomes.RAST.CDS.886

144. CDP diacylglycerol synthetase n C16 0, EC 2.7.7.41
   CTP + 1,2-dihexadecanoyl-sn-glycerol 3-phosphate => H+ + Diphosphate + CDP-1,2-dihexadecanoylglycerol  (cytosol)
   Genes: Oleispira_sp._MAG_04__testmultiplegenomes.RAST.CDS.2258 or Oleispira_sp._MAG_04__testmultiplegenomes.RAST.CDS.1903

145. Phosphatidylglycerol synthase n C16 0, EC 2.7.8.5
   Glycerol 3-phosphate + CDP-1,2-dihexadecanoylglycerol <=> CMP + Phosphatidylglycerophosphate (dihexadecanoyl, n-C16:0)  (cytosol)
   Genes: Oleispira_sp._MAG_04__testmultiplegenomes.RAST.CDS.1520

146. phosphatidylglycerol phosphate phosphatase periplasm n C16 0, EC 3.1.3.27
   H2O + Phosphatidylglycerophosphate (dihexadecanoyl, n-C16:0) => H+ + Phosphate + Phosphatidylglycerol (dihexadecanoyl, n-C16:0)  (cytosol)
   Genes: Oleispira_sp._MAG_04__testmultiplegenomes.RAST.CDS.2019

147. apolipoprotein N acyltransferase phosphatidylglycerol periplasm
   Phosphatidylglycerol (dihexadecanoyl, n-C16:0) + alipp <=> H+ + 2-Acyl-sn-glycero-3-phosphoglycerol (n-C16:0) + lipp  (cytosol)
   Genes: Oleispira_sp._MAG_04__testmultiplegenomes.RAST.CDS.3870

148. 2 acyl glycerophospho glycerol acyltransferase n C16 0, EC 2.3.1.40
   ATP + Hexadecanoate (n-C16:0) + 2-Acyl-sn-glycero-3-phosphoglycerol (n-C16:0) => H+ + Diphosphate + AMP + Phosphatidylglycerol (dihexadecanoyl, n-C16:0)  (cytosol)
   Genes: Oleispira_sp._MAG_04__testmultiplegenomes.RAST.CDS.576

149. Lysophospholipase L2 2 acylglycerophosphoglycerol n C16 0, EC 3.1.1.5
   H2O + 2-Acyl-sn-glycero-3-phosphoglycerol (n-C16:0) <=> H+ + Hexadecanoate (n-C16:0) + Glycerophosphoglycerol  (cytosol)
   Genes: Oleispira_sp._MAG_04__testmultiplegenomes.RAST.CDS.3847 or Oleispira_sp._MAG_04__testmultiplegenomes.RAST.CDS.3111

150. Lysophospholipase L1 2 acylglycerophosphoglycerol n C14 0 periplasm, EC 3.1.1.5
   H2O + 1-Acyl-sn-glycero-3-phosphoglycerol (n-C14:0) <=> H+ + Tetradecanoate (n-C14:0) + Glycerophosphoglycerol  (cytosol)
   Genes: Oleispira_sp._MAG_04__testmultiplegenomes.RAST.CDS.3847 or Oleispira_sp._MAG_04__testmultiplegenomes.RAST.CDS.3111

151. Lysophospholipase L1 2 acylglycerophosphoglycerol n C14 1 periplasm, EC 3.1.1.5
   H2O + 1-Acyl-sn-glycero-3-phosphoglycerol (n-C14:1) <=> H+ + Tetradecenoate (n-C14:1) + Glycerophosphoglycerol  (cytosol)
   Genes: Oleispira_sp._MAG_04__testmultiplegenomes.RAST.CDS.3111 or Oleispira_sp._MAG_04__testmultiplegenomes.RAST.CDS.3847

152. Lysophospholipase L1 2 acylglycerophosphoglycerol n C16 0 periplasm, EC 3.1.1.5
   H2O + 1-Acyl-sn-glycero-3-phosphoglycerol (n-C16:0) <=> H+ + Hexadecanoate (n-C16:0) + Glycerophosphoglycerol  (cytosol)
   Genes: Oleispira_sp._MAG_04__testmultiplegenomes.RAST.CDS.3847 or Oleispira_sp._MAG_04__testmultiplegenomes.RAST.CDS.3111

153. Lysophospholipase L1 2 acylglycerophosphoglycerol n C16 1 periplasm, EC 3.1.1.5
   H2O + 1-Acyl-sn-glycero-3-phosphoglycerol (n-C16:1) <=> H+ + Hexadecenoate (n-C16:1) + Glycerophosphoglycerol  (cytosol)
   Genes: Oleispira_sp._MAG_04__testmultiplegenomes.RAST.CDS.3847 or Oleispira_sp._MAG_04__testmultiplegenomes.RAST.CDS.3111

154. Lysophospholipase L1 2 acylglycerophosphoglycerol n C18 0 periplasm, EC 3.1.1.5
   H2O + 1-Acyl-sn-glycero-3-phosphoglycerol (n-C18:0) <=> H+ + Octadecanoate (n-C18:0) + Glycerophosphoglycerol  (cytosol)
   Genes: Oleispira_sp._MAG_04__testmultiplegenomes.RAST.CDS.3111 or Oleispira_sp._MAG_04__testmultiplegenomes.RAST.CDS.3847

155. Lysophospholipase L1 2 acylglycerophosphoglycerol n C18 1 periplasm, EC 3.1.1.5
   H2O + 1-Acyl-sn-glycero-3-phosphoglycerol (n-C18:1) <=> H+ + Octadecenoate (n-C18:1) + Glycerophosphoglycerol  (cytosol)
   Genes: Oleispira_sp._MAG_04__testmultiplegenomes.RAST.CDS.3111 or Oleispira_sp._MAG_04__testmultiplegenomes.RAST.CDS.3847

156. Lysophospholipase L2 2 acylglycerophosphoglycerol n C14 0, EC 3.1.1.5
   H2O + 2-Acyl-sn-glycero-3-phosphoglycerol (n-C14:0) <=> H+ + Tetradecanoate (n-C14:0) + Glycerophosphoglycerol  (cytosol)
   Genes: Oleispira_sp._MAG_04__testmultiplegenomes.RAST.CDS.3111 or Oleispira_sp._MAG_04__testmultiplegenomes.RAST.CDS.3847

157. Lysophospholipase L2 2 acylglycerophosphoglycerol n C16 1, EC 3.1.1.5
   H2O + 2-Acyl-sn-glycero-3-phosphoglycerol (n-C16:1) <=> H+ + Hexadecenoate (n-C16:1) + Glycerophosphoglycerol  (cytosol)
   Genes: Oleispira_sp._MAG_04__testmultiplegenomes.RAST.CDS.3847 or Oleispira_sp._MAG_04__testmultiplegenomes.RAST.CDS.3111

158. Lysophospholipase L2 2 acylglycerophosphoglycerol n C18 0, EC 3.1.1.5
   H2O + 2-Acyl-sn-glycero-3-phosphoglycerol (n-C18:0) <=> H+ + Octadecanoate (n-C18:0) + Glycerophosphoglycerol  (cytosol)
   Genes: Oleispira_sp._MAG_04__testmultiplegenomes.RAST.CDS.3847 or Oleispira_sp._MAG_04__testmultiplegenomes.RAST.CDS.3111

159. Lysophospholipase L2 2 acylglycerophosphoglycerol n C18 1, EC 3.1.1.5
   H2O + 2-Acyl-sn-glycero-3-phosphoglycerol (n-C18:1) <=> H+ + Octadecenoate (n-C18:1) + Glycerophosphoglycerol  (cytosol)
   Genes: Oleispira_sp._MAG_04__testmultiplegenomes.RAST.CDS.3111 or Oleispira_sp._MAG_04__testmultiplegenomes.RAST.CDS.3847

160. 2 acyl glycerophospho ethanolamine acyltransferase n C18 1, EC 2.3.1.40
   ATP + Octadecenoate (n-C18:1) + 2-Acyl-sn-glycero-3-phosphoethanolamine (n-C18:1) => H+ + Diphosphate + AMP + Phosphatidylethanolamine (dioctadec-11-enoyl, n-C18:1)  (cytosol)
   Genes: Oleispira_sp._MAG_04__testmultiplegenomes.RAST.CDS.576

161. 2 acyl glycerophospho glycerol acyltransferase n C18 1, EC 2.3.1.40
   ATP + Octadecenoate (n-C18:1) + 2-Acyl-sn-glycero-3-phosphoglycerol (n-C18:1) => H+ + Diphosphate + AMP + Phosphatidylglycerol (dioctadec-11-enoyl, n-C18:1)  (cytosol)
   Genes: Oleispira_sp._MAG_04__testmultiplegenomes.RAST.CDS.576

162. Lysophospholipase L1 2 acylglycerophosphotidate n C18 1 periplasm, EC 3.1.1.5
   H2O + 1-octadec-11-enoyl-sn-glycerol 3-phosphate <=> 2 H+ + Glycerol 3-phosphate + Octadecenoate (n-C18:1)  (cytosol)
   Genes: Oleispira_sp._MAG_04__testmultiplegenomes.RAST.CDS.3111 or Oleispira_sp._MAG_04__testmultiplegenomes.RAST.CDS.3847

163. glycerol 3 phosphate acyltransferase C16 1, EC 2.3.1.15
   2 H+ + Glycerol 3-phosphate + Cis-hexadec-9-enoyl-[acyl-carrier protein] (n-C16:1) => ACP + 1-hexadec-9-enoyl-sn-glycerol 3-phosphate  (cytosol)
   Genes: Oleispira_sp._MAG_04__testmultiplegenomes.RAST.CDS.3343

164. Lysophospholipase L1 2 acylglycerophosphotidate n C16 1 periplasm, EC 3.1.1.5
   H2O + 1-hexadec-9-enoyl-sn-glycerol 3-phosphate <=> 2 H+ + Glycerol 3-phosphate + Hexadecenoate (n-C16:1)  (cytosol)
   Genes: Oleispira_sp._MAG_04__testmultiplegenomes.RAST.CDS.3111 or Oleispira_sp._MAG_04__testmultiplegenomes.RAST.CDS.3847

165. glycerol 3 phosphate acyltransferase C18 0, EC 2.3.1.15
   H+ + Glycerol 3-phosphate + Octadecanoyl-ACP (n-C18:0ACP) => ACP + 1-octadecanoyl-sn-glycerol 3-phosphate  (cytosol)
   Genes: Oleispira_sp._MAG_04__testmultiplegenomes.RAST.CDS.3343

166. Lysophospholipase L1 2 acylglycerophosphotidate n C18 0 periplasm, EC 3.1.1.5
   H2O + 1-octadecanoyl-sn-glycerol 3-phosphate <=> H+ + Glycerol 3-phosphate + Octadecanoate (n-C18:0)  (cytosol)
   Genes: Oleispira_sp._MAG_04__testmultiplegenomes.RAST.CDS.3111 or Oleispira_sp._MAG_04__testmultiplegenomes.RAST.CDS.3847

167. glycerol 3 phosphate acyltransferase C18 1, EC 2.3.1.15
   2 H+ + Glycerol 3-phosphate + Cis-octadec-11-enoyl-[acyl-carrier protein] (n-C18:1) => ACP + 1-octadec-11-enoyl-sn-glycerol 3-phosphate  (cytosol)
   Genes: Oleispira_sp._MAG_04__testmultiplegenomes.RAST.CDS.3343

168. 1 octadec 7 enoyl sn glycerol 3 phosphate O acyltransferase n C18 1, EC 2.3.1.51
   H+ + 1-octadec-11-enoyl-sn-glycerol 3-phosphate + Cis-octadec-11-enoyl-[acyl-carrier protein] (n-C18:1) => ACP + 1,2-dioctadec-11-enoyl-sn-glycerol 3-phosphate  (cytosol)
   Genes: Oleispira_sp._MAG_04__testmultiplegenomes.RAST.CDS.2726 or (Oleispira_sp._MAG_04__testmultiplegenomes.RAST.CDS.3086 or Oleispira_sp._MAG_04__testmultiplegenomes.RAST.CDS.886)

169. CDP diacylglycerol synthetase n C18 1, EC 2.7.7.41
   CTP + 1,2-dioctadec-11-enoyl-sn-glycerol 3-phosphate => H+ + Diphosphate + CDP-1,2-dioctadec-11-enoylglycerol  (cytosol)
   Genes: Oleispira_sp._MAG_04__testmultiplegenomes.RAST.CDS.2258 or Oleispira_sp._MAG_04__testmultiplegenomes.RAST.CDS.1903

170. Phosphatidylglycerol synthase n C18 1, EC 2.7.8.5
   Glycerol 3-phosphate + CDP-1,2-dioctadec-11-enoylglycerol <=> CMP + Phosphatidylglycerophosphate (dioctadec-11-enoyl, n-C18:1)  (cytosol)
   Genes: Oleispira_sp._MAG_04__testmultiplegenomes.RAST.CDS.1520

171. phosphatidylglycerol phosphate phosphatase periplasm n C18 1, EC 3.1.3.27
   H2O + Phosphatidylglycerophosphate (dioctadec-11-enoyl, n-C18:1) => H+ + Phosphate + Phosphatidylglycerol (dioctadec-11-enoyl, n-C18:1)  (cytosol)
   Genes: Oleispira_sp._MAG_04__testmultiplegenomes.RAST.CDS.2019

172. Phosphatidylserine syntase n C18 1, EC 2.7.8.8
   L-Serine + CDP-1,2-dioctadec-11-enoylglycerol => 2 H+ + CMP + Phosphatidylserine (dioctadec-11-enoyl, n-C18:1)  (cytosol)
   Genes: Oleispira_sp._MAG_04__testmultiplegenomes.RAST.CDS.2189 or Oleispira_sp._MAG_04__testmultiplegenomes.RAST.CDS.225

173. Phosphatidylserine decarboxylase n C18 1, EC 4.1.1.65
   2 H+ + Phosphatidylserine (dioctadec-11-enoyl, n-C18:1) => CO2 + Phosphatidylethanolamine (dioctadec-11-enoyl, n-C18:1)  (cytosol)
   Genes: Oleispira_sp._MAG_04__testmultiplegenomes.RAST.CDS.2108

174. glycerol 3 phosphate dehydrogenase menaquinone 8, EC 1.1.99.5
   Glycerol 3-phosphate + Menaquinone 8 => Dihydroxyacetone phosphate + Menaquinol 8  (cytosol)
   Genes: Oleispira_sp._MAG_04__testmultiplegenomes.RAST.CDS.2956

175. Glycerone phosphate phosphohydrolase, EC 3.1.3.1, 3.1.3.2
   H2O + Dihydroxyacetone phosphate => Phosphate + Dihydroxyacetone  (cytosol)
   Genes: Oleispira_sp._MAG_04__testmultiplegenomes.RAST.CDS.2933 or Oleispira_sp._MAG_04__testmultiplegenomes.RAST.CDS.2412 or Oleispira_sp._MAG_04__testmultiplegenomes.RAST.CDS.2275 or Oleispira_sp._MAG_04__testmultiplegenomes.RAST.CDS.2274 or Oleispira_sp._MAG_04__testmultiplegenomes.RAST.CDS.3167

176. Glycerophosphodiester phosphodiesterase Glycerophosphoserine, EC 3.1.4.46
   H2O + Glycerophosphoserine <=> H+ + L-Serine + Glycerol 3-phosphate  (cytosol)
   Genes: Oleispira_sp._MAG_04__testmultiplegenomes.RAST.CDS.574 or Oleispira_sp._MAG_04__testmultiplegenomes.RAST.CDS.3811

177. Lysophospholipase L1 2 acylglycerophosphotidate n C16 0 periplasm, EC 3.1.1.5
   H2O + 1-hexadecanoyl-sn-glycerol 3-phosphate <=> 2 H+ + Glycerol 3-phosphate + Hexadecanoate (n-C16:0)  (cytosol)
   Genes: Oleispira_sp._MAG_04__testmultiplegenomes.RAST.CDS.3847 or Oleispira_sp._MAG_04__testmultiplegenomes.RAST.CDS.3111

178. Lysophospholipase L2 2 acylglycerophosphotidate n C14 0, EC 3.1.1.5
   H2O + 2-tetradecanoyl-sn-glycerol 3-phosphate <=> 2 H+ + Glycerol 3-phosphate + Tetradecanoate (n-C14:0)  (cytosol)
   Genes: Oleispira_sp._MAG_04__testmultiplegenomes.RAST.CDS.3111 or Oleispira_sp._MAG_04__testmultiplegenomes.RAST.CDS.3847

179. Lysophospholipase L2 2 acylglycerophosphotidate n C16 0, EC 3.1.1.5
   H2O + 2-hexadecanoyl-sn-glycerol 3-phosphate <=> 2 H+ + Glycerol 3-phosphate + Hexadecanoate (n-C16:0)  (cytosol)
   Genes: Oleispira_sp._MAG_04__testmultiplegenomes.RAST.CDS.3847 or Oleispira_sp._MAG_04__testmultiplegenomes.RAST.CDS.3111

180. Lysophospholipase L2 2 acylglycerophosphotidate n C16 1, EC 3.1.1.5
   H2O + 2-hexadec-9-enoyl-sn-glycerol 3-phosphate <=> 2 H+ + Glycerol 3-phosphate + Hexadecenoate (n-C16:1)  (cytosol)
   Genes: Oleispira_sp._MAG_04__testmultiplegenomes.RAST.CDS.3111 or Oleispira_sp._MAG_04__testmultiplegenomes.RAST.CDS.3847

181. Lysophospholipase L2 2 acylglycerophosphotidate n C18 0, EC 3.1.1.5
   H2O + 2-octadecanoyl-sn-glycerol 3-phosphate <=> 2 H+ + Glycerol 3-phosphate + Octadecanoate (n-C18:0)  (cytosol)
   Genes: Oleispira_sp._MAG_04__testmultiplegenomes.RAST.CDS.3847 or Oleispira_sp._MAG_04__testmultiplegenomes.RAST.CDS.3111

182. Lysophospholipase L2 2 acylglycerophosphotidate n C18 1, EC 3.1.1.5
   H2O + 2-octadec-11-enoyl-sn-glycerol 3-phosphate <=> 2 H+ + Glycerol 3-phosphate + Octadecenoate (n-C18:1)  (cytosol)
   Genes: Oleispira_sp._MAG_04__testmultiplegenomes.RAST.CDS.3111 or Oleispira_sp._MAG_04__testmultiplegenomes.RAST.CDS.3847

183. Phosphatidylglycerol synthase n C14 1, EC 2.7.8.5
   Glycerol 3-phosphate + CDP-1,2-ditetradec-7-enoylglycerol <=> CMP + Phosphatidylglycerophosphate (ditetradec-7-enoyl, n-C14:1)  (cytosol)
   Genes: Oleispira_sp._MAG_04__testmultiplegenomes.RAST.CDS.1520

184. phosphatidylglycerol phosphate phosphatase periplasm n C14 1, EC 3.1.3.27
   H2O + Phosphatidylglycerophosphate (ditetradec-7-enoyl, n-C14:1) => H+ + Phosphate + Phosphatidylglycerol (ditetradec-7-enoyl, n-C14:1)  (cytosol)
   Genes: Oleispira_sp._MAG_04__testmultiplegenomes.RAST.CDS.2019

185. Phosphatidylglycerol synthase n C16 1, EC 2.7.8.5
   Glycerol 3-phosphate + CDP-1,2-dihexadec-9-enoylglycerol <=> CMP + Phosphatidylglycerophosphate (dihexadec-9-enoyl, n-C16:1)  (cytosol)
   Genes: Oleispira_sp._MAG_04__testmultiplegenomes.RAST.CDS.1520

186. phosphatidylglycerol phosphate phosphatase periplasm n C16 1, EC 3.1.3.27
   H2O + Phosphatidylglycerophosphate (dihexadec-9-enoyl, n-C16:1) => H+ + Phosphate + Phosphatidylglycerol (dihexadec-9-enoyl, n-C16:1)  (cytosol)
   Genes: Oleispira_sp._MAG_04__testmultiplegenomes.RAST.CDS.2019

187. Phosphatidylglycerol synthase n C18 0, EC 2.7.8.5
   Glycerol 3-phosphate + CDP-1,2-dioctadecanoylglycerol <=> CMP + Phosphatidylglycerophosphate (dioctadecanoyl, n-C18:0)  (cytosol)
   Genes: Oleispira_sp._MAG_04__testmultiplegenomes.RAST.CDS.1520

188. phosphatidylglycerol phosphate phosphatase periplasm n C18 0, EC 3.1.3.27
   H2O + Phosphatidylglycerophosphate (dioctadecanoyl, n-C18:0) => H+ + Phosphate + Phosphatidylglycerol (dioctadecanoyl, n-C18:0)  (cytosol)
   Genes: Oleispira_sp._MAG_04__testmultiplegenomes.RAST.CDS.2019

189. stearoyl cardiolipin synthase
   2 Phosphatidylglycerol (dioctadecanoyl, n-C18:0) => Glycerol + Cardiolipin (tetraoctadecanoyl, n-C18:0)  (cytosol)
   Genes: unknown gene

190. glycerol 3 phosphate acyl coa acyltransferase 16 0, EC 2.3.1.15
   H+ + Glycerol 3-phosphate + Palmitoyl-CoA (n-C16:0CoA) => CoA + 1-hexadecanoyl-sn-glycerol 3-phosphate  (cytosol)
   Genes: Oleispira_sp._MAG_04__testmultiplegenomes.RAST.CDS.3343

191. palmitoyl 1 acylglycerol 3 phosphate O acyltransferase, EC 2.3.1.51
   Palmitoyl-CoA (n-C16:0CoA) + 1-hexadecanoyl-sn-glycerol 3-phosphate => CoA + 1,2-dihexadecanoyl-sn-glycerol 3-phosphate  (cytosol)
   Genes: Oleispira_sp._MAG_04__testmultiplegenomes.RAST.CDS.886 or Oleispira_sp._MAG_04__testmultiplegenomes.RAST.CDS.3086

192. myristoyl glycerol 3 phosphate O acyltransferase, EC 2.3.1.15
   Glycerol 3-phosphate + Tetradecanoyl-CoA (n-C14:0CoA) => CoA + 1-tetradecanoyl-sn-glycerol 3-phosphate  (cytosol)
   Genes: Oleispira_sp._MAG_04__testmultiplegenomes.RAST.CDS.3343

193. myristoyl 1 acylglycerol 3 phosphate O acyltransferase, EC 2.3.1.51
   H+ + Tetradecanoyl-CoA (n-C14:0CoA) + 1-tetradecanoyl-sn-glycerol 3-phosphate => CoA + 1,2-ditetradecanoyl-sn-glycerol 3-phosphate  (cytosol)
   Genes: Oleispira_sp._MAG_04__testmultiplegenomes.RAST.CDS.886 or Oleispira_sp._MAG_04__testmultiplegenomes.RAST.CDS.3086

194. Lysophospholipase L2 2 acylglycerophosphoethanolamine n C18 1, EC 3.1.1.5
   H2O + 2-Acyl-sn-glycero-3-phosphoethanolamine (n-C18:1) <=> H+ + Sn-Glycero-3-phosphoethanolamine + Octadecenoate (n-C18:1)  (cytosol)
   Genes: Oleispira_sp._MAG_04__testmultiplegenomes.RAST.CDS.3111 or Oleispira_sp._MAG_04__testmultiplegenomes.RAST.CDS.3847

195. Lysophospholipase L1 2 acylglycerophosphoethanolamine n C14 0 periplasm, EC 3.1.1.5
   H2O + 1-Acyl-sn-glycero-3-phosphoethanolamine (n-C14:0) <=> H+ + Sn-Glycero-3-phosphoethanolamine + Tetradecanoate (n-C14:0)  (cytosol)
   Genes: Oleispira_sp._MAG_04__testmultiplegenomes.RAST.CDS.3111 or Oleispira_sp._MAG_04__testmultiplegenomes.RAST.CDS.3847

196. Lysophospholipase L1 2 acylglycerophosphoethanolamine n C14 1 periplasm, EC 3.1.1.5
   H2O + 1-Acyl-sn-glycero-3-phosphoethanolamine (n-C14:1) <=> H+ + Sn-Glycero-3-phosphoethanolamine + Tetradecenoate (n-C14:1)  (cytosol)
   Genes: Oleispira_sp._MAG_04__testmultiplegenomes.RAST.CDS.3111 or Oleispira_sp._MAG_04__testmultiplegenomes.RAST.CDS.3847

197. Lysophospholipase L1 2 acylglycerophosphoethanolamine n C16 0 periplasm, EC 3.1.1.5
   H2O + 1-Acyl-sn-glycero-3-phosphoethanolamine (n-C16:0) <=> H+ + Hexadecanoate (n-C16:0) + Sn-Glycero-3-phosphoethanolamine  (cytosol)
   Genes: Oleispira_sp._MAG_04__testmultiplegenomes.RAST.CDS.3111 or Oleispira_sp._MAG_04__testmultiplegenomes.RAST.CDS.3847

198. Lysophospholipase L1 2 acylglycerophosphoethanolamine n C16 1 periplasm, EC 3.1.1.5
   H2O + 1-Acyl-sn-glycero-3-phosphoethanolamine (n-C16:1) <=> H+ + Sn-Glycero-3-phosphoethanolamine + Hexadecenoate (n-C16:1)  (cytosol)
   Genes: Oleispira_sp._MAG_04__testmultiplegenomes.RAST.CDS.3847 or Oleispira_sp._MAG_04__testmultiplegenomes.RAST.CDS.3111

199. Lysophospholipase L2 2 acylglycerophosphoethanolamine n C14 0, EC 3.1.1.5
   H2O + 2-Acyl-sn-glycero-3-phosphoethanolamine (n-C14:0) <=> H+ + Sn-Glycero-3-phosphoethanolamine + Tetradecanoate (n-C14:0)  (cytosol)
   Genes: Oleispira_sp._MAG_04__testmultiplegenomes.RAST.CDS.3847 or Oleispira_sp._MAG_04__testmultiplegenomes.RAST.CDS.3111

200. Lysophospholipase L2 2 acylglycerophosphoethanolamine n C16 0, EC 3.1.1.5
   H2O + 2-Acyl-sn-glycero-3-phosphoethanolamine (n-C16:0) <=> H+ + Hexadecanoate (n-C16:0) + Sn-Glycero-3-phosphoethanolamine  (cytosol)
   Genes: Oleispira_sp._MAG_04__testmultiplegenomes.RAST.CDS.3111 or Oleispira_sp._MAG_04__testmultiplegenomes.RAST.CDS.3847

201. Lysophospholipase L2 2 acylglycerophosphoethanolamine n C16 1, EC 3.1.1.5
   H2O + 2-Acyl-sn-glycero-3-phosphoethanolamine (n-C16:1) <=> H+ + Sn-Glycero-3-phosphoethanolamine + Hexadecenoate (n-C16:1)  (cytosol)
   Genes: Oleispira_sp._MAG_04__testmultiplegenomes.RAST.CDS.3111 or Oleispira_sp._MAG_04__testmultiplegenomes.RAST.CDS.3847

202. Lysophospholipase L2 2 acylglycerophosphoethanolamine n C18 0, EC 3.1.1.5
   H2O + 2-Acyl-sn-glycero-3-phosphoethanolamine (n-C18:0) <=> H+ + Sn-Glycero-3-phosphoethanolamine + Octadecanoate (n-C18:0)  (cytosol)
   Genes: Oleispira_sp._MAG_04__testmultiplegenomes.RAST.CDS.3847 or Oleispira_sp._MAG_04__testmultiplegenomes.RAST.CDS.3111

203. 2 acyl glycerophospho ethanolamine acyltransferase n C18 0, EC 2.3.1.40
   ATP + Octadecanoate (n-C18:0) + 2-Acyl-sn-glycero-3-phosphoethanolamine (n-C18:0) => H+ + Diphosphate + AMP + Phosphatidylethanolamine (dioctadecanoyl, n-C18:0)  (cytosol)
   Genes: Oleispira_sp._MAG_04__testmultiplegenomes.RAST.CDS.576

204. 2 acyl glycerophospho glycerol acyltransferase n C18 0, EC 2.3.1.40
   ATP + Octadecanoate (n-C18:0) + 2-Acyl-sn-glycero-3-phosphoglycerol (n-C18:0) => H+ + Diphosphate + AMP + Phosphatidylglycerol (dioctadecanoyl, n-C18:0)  (cytosol)
   Genes: Oleispira_sp._MAG_04__testmultiplegenomes.RAST.CDS.576

205. Phospholipase A1 phosphatidate n C18 0 periplasm, EC 3.1.1.32
   H2O + 1,2-dioctadecanoyl-sn-glycerol 3-phosphate <=> H+ + Octadecanoate (n-C18:0) + 2-octadecanoyl-sn-glycerol 3-phosphate  (cytosol)
   Genes: Oleispira_sp._MAG_04__testmultiplegenomes.RAST.CDS.2325

206. 2 acyl glycerophospho glycerol acyltransferase n C16 1, EC 2.3.1.40
   ATP + Hexadecenoate (n-C16:1) + 2-Acyl-sn-glycero-3-phosphoglycerol (n-C16:1) => H+ + Diphosphate + AMP + Phosphatidylglycerol (dihexadec-9-enoyl, n-C16:1)  (cytosol)
   Genes: Oleispira_sp._MAG_04__testmultiplegenomes.RAST.CDS.576

207. fatty acid CoA ligase hexadecenoate peroxisomal
   ATP + CoA + Hexadecenoate (n-C16:1) => Diphosphate + AMP + Hexadecenoyl-CoA (n-C16:1CoA)  (cytosol)
   Genes: Oleispira_sp._MAG_04__testmultiplegenomes.RAST.CDS.3682 or Oleispira_sp._MAG_04__testmultiplegenomes.RAST.CDS.1738 or Oleispira_sp._MAG_04__testmultiplegenomes.RAST.CDS.3849 or Oleispira_sp._MAG_04__testmultiplegenomes.RAST.CDS.393

208. 2 acyl glycerophospho ethanolamine acyltransferase n C16 0, EC 2.3.1.40
   ATP + Hexadecanoate (n-C16:0) + 2-Acyl-sn-glycero-3-phosphoethanolamine (n-C16:0) => H+ + Diphosphate + AMP + Phosphatidylethanolamine (dihexadecanoyl, n-C16:0)  (cytosol)
   Genes: Oleispira_sp._MAG_04__testmultiplegenomes.RAST.CDS.576

209. apolipoprotein N acyltransferase phosphatidylethanolamine periplasm
   Phosphatidylethanolamine (dihexadecanoyl, n-C16:0) + alipp <=> H+ + 2-Acyl-sn-glycero-3-phosphoethanolamine (n-C16:0) + lipp  (cytosol)
   Genes: Oleispira_sp._MAG_04__testmultiplegenomes.RAST.CDS.3870

210. 2 acyl glycerophospho ethanolamine acyltransferase n C14 1, EC 2.3.1.40
   ATP + Tetradecenoate (n-C14:1) + 2-Acyl-sn-glycero-3-phosphoethanolamine (n-C14:1) => H+ + Diphosphate + AMP + Phosphatidylethanolamine (ditetradec-7-enoyl, n-C14:1)  (cytosol)
   Genes: Oleispira_sp._MAG_04__testmultiplegenomes.RAST.CDS.576

211. fatty acid CoA ligase octadecenoate
   ATP + CoA + Octadecenoate (n-C18:1) => Diphosphate + AMP + Octadecenoyl-CoA (n-C18:1CoA)  (cytosol)
   Genes: Oleispira_sp._MAG_04__testmultiplegenomes.RAST.CDS.3682 or Oleispira_sp._MAG_04__testmultiplegenomes.RAST.CDS.1738 or Oleispira_sp._MAG_04__testmultiplegenomes.RAST.CDS.3849 or Oleispira_sp._MAG_04__testmultiplegenomes.RAST.CDS.393

212. Phosphatidylserine syntase n C14 1, EC 2.7.8.8
   L-Serine + CDP-1,2-ditetradec-7-enoylglycerol => 2 H+ + CMP + Phosphatidylserine (ditetradec-7-enoyl, n-C14:1)  (cytosol)
   Genes: Oleispira_sp._MAG_04__testmultiplegenomes.RAST.CDS.2189 or Oleispira_sp._MAG_04__testmultiplegenomes.RAST.CDS.225

213. Phosphatidylserine decarboxylase n C14 1, EC 4.1.1.65
   2 H+ + Phosphatidylserine (ditetradec-7-enoyl, n-C14:1) => CO2 + Phosphatidylethanolamine (ditetradec-7-enoyl, n-C14:1)  (cytosol)
   Genes: Oleispira_sp._MAG_04__testmultiplegenomes.RAST.CDS.2108

214. Phosphatidylserine syntase n C16 0, EC 2.7.8.8
   L-Serine + CDP-1,2-dihexadecanoylglycerol => 2 H+ + CMP + Phosphatidylserine (dihexadecanoyl, n-C16:0)  (cytosol)
   Genes: Oleispira_sp._MAG_04__testmultiplegenomes.RAST.CDS.2189 or Oleispira_sp._MAG_04__testmultiplegenomes.RAST.CDS.225

215. Phosphatidylserine decarboxylase n C16 0, EC 4.1.1.65
   2 H+ + Phosphatidylserine (dihexadecanoyl, n-C16:0) => CO2 + Phosphatidylethanolamine (dihexadecanoyl, n-C16:0)  (cytosol)
   Genes: Oleispira_sp._MAG_04__testmultiplegenomes.RAST.CDS.2108

216. Phosphatidylserine syntase n C16 1, EC 2.7.8.8
   L-Serine + CDP-1,2-dihexadec-9-enoylglycerol => 2 H+ + CMP + Phosphatidylserine (dihexadec-9-enoyl, n-C16:1)  (cytosol)
   Genes: Oleispira_sp._MAG_04__testmultiplegenomes.RAST.CDS.225 or Oleispira_sp._MAG_04__testmultiplegenomes.RAST.CDS.2189

217. Phosphatidylserine decarboxylase n C16 1, EC 4.1.1.65
   2 H+ + Phosphatidylserine (dihexadec-9-enoyl, n-C16:1) => CO2 + Phosphatidylethanolamine (dihexadec-9enoyl, n-C16:1)  (cytosol)
   Genes: Oleispira_sp._MAG_04__testmultiplegenomes.RAST.CDS.2108

218. Phosphatidylserine syntase n C18 0, EC 2.7.8.8
   L-Serine + CDP-1,2-dioctadecanoylglycerol => 2 H+ + CMP + Phosphatidylserine (dioctadecanoyl, n-C18:0)  (cytosol)
   Genes: Oleispira_sp._MAG_04__testmultiplegenomes.RAST.CDS.225 or Oleispira_sp._MAG_04__testmultiplegenomes.RAST.CDS.2189

219. Phosphatidylserine decarboxylase n C18 0, EC 4.1.1.65
   2 H+ + Phosphatidylserine (dioctadecanoyl, n-C18:0) => CO2 + Phosphatidylethanolamine (dioctadecanoyl, n-C18:0)  (cytosol)
   Genes: Oleispira_sp._MAG_04__testmultiplegenomes.RAST.CDS.2108